AGORA 1.03 Aeromonas jandaei Riv2: Exchange/demand reaction
Organism: Aeromonas jandaei Riv2
165 reactions and 104 genes.

reaction | equation | compartment | EC | gene rule | PMID
DM_atp_c_: Demand for ATP, Cytosolic | ATP + H2O → ADP + H+ + phosphate | cytosol | - | - | -
dreplication: DNA replication | → DNA replication | cytosol | - | g.239699.CDS.2718 and (g.239699.CDS.3419 or g.239699.CDS.2381) and g.239699.CDS.798 and g.239699.CDS.166 and unknown gene and g.239699.CDS.3688 and g.239699.CDS.1876 and g.239699.CDS.316 and g.239699.CDS.528 and g.239699.CDS.2623 and (g.239699.CDS.1288 or g.239699.CDS.1076) and g.239699.CDS.364 and g.239699.CDS.3712 and unknown gene and g.239699.CDS.2259 and g.239699.CDS.560 and g.239699.CDS.1186 and unknown gene and g.239699.CDS.3013 and g.239699.CDS.2303 and g.239699.CDS.1763 and unknown gene and g.239699.CDS.930 | -
pbiosynthesis: Protein biosynthesis | → Protein biosynthesis | cytosol | - | g.239699.CDS.3616 and (g.239699.CDS.2135 or g.239699.CDS.3251) and g.239699.CDS.144 and g.239699.CDS.2345 and g.239699.CDS.2182 and g.239699.CDS.1663 and g.239699.CDS.2248 and g.239699.CDS.1816 and g.239699.CDS.2744 and g.239699.CDS.4050 and g.239699.CDS.2722 and g.239699.CDS.680 and unknown gene and g.239699.CDS.2600 and g.239699.CDS.3789 and g.239699.CDS.3028 and g.239699.CDS.7 and g.239699.CDS.1418 and g.239699.CDS.782 and g.239699.CDS.3096 and g.239699.CDS.3911 and unknown gene and g.239699.CDS.2625 and unknown gene and g.239699.CDS.360 and g.239699.CDS.4019 and g.239699.CDS.2995 and g.239699.CDS.2870 and g.239699.CDS.2786 and g.239699.CDS.2161 and g.239699.CDS.2790 and unknown gene and g.239699.CDS.553 and g.239699.CDS.1357 and g.239699.CDS.2065 and g.239699.CDS.1974 and g.239699.CDS.1334 and (g.239699.CDS.609 or g.239699.CDS.3036) and g.239699.CDS.2745 and g.239699.CDS.2955 and g.239699.CDS.2736 and g.239699.CDS.2466 and g.239699.CDS.170 and g.239699.CDS.2631 and g.239699.CDS.2574 and g.239699.CDS.3492 and g.239699.CDS.4085 and g.239699.CDS.159 and unknown gene and g.239699.CDS.2162 and g.239699.CDS.4005 and g.239699.CDS.1442 and g.239699.CDS.2979 and g.239699.CDS.3029 and g.239699.CDS.3843 and g.239699.CDS.2183 and g.239699.CDS.2240 and g.239699.CDS.1110 and g.239699.CDS.1764 and g.239699.CDS.3945 and g.239699.CDS.4009 and g.239699.CDS.914 and unknown gene and g.239699.CDS.1127 and g.239699.CDS.2824 and g.239699.CDS.676 and g.239699.CDS.519 and (g.239699.CDS.3708 or g.239699.CDS.3749) and g.239699.CDS.2143 and g.239699.CDS.1163 and g.239699.CDS.2111 and g.239699.CDS.828 and g.239699.CDS.2836 and g.239699.CDS.3740 and g.239699.CDS.570 and g.239699.CDS.2397 and g.239699.CDS.2880 | -
rtranscription: RNA transcription | → RNA transcription | cytosol | - | g.239699.CDS.1548 and g.239699.CDS.3913 and g.239699.CDS.4054 and g.239699.CDS.1041 and g.239699.CDS.1946 and g.239699.CDS.3497 and unknown gene and g.239699.CDS.2626 and g.239699.CDS.850 and unknown genes and g.239699.CDS.4076 | -
Boundary reactions, cytosol, leaves the system: 5-deoxyribose; 5-Methylthio-D-ribose; 5-Deoxyadenosine; L-homocysteine.
Boundary reactions, cytosol, both ways: 4,5-dihydroxy-2,3-pentanedione; Produced biomass.
Boundary reactions, extracellular space, both ways: 1,5-Diaminopentane; meso-2,6-Diaminoheptanedioate; 2-Hydroxyphenylacetate; L-dopa; 3-methyl-2-oxopentanoate; 4-Aminobenzoate; 4-hydroxybenzoate; 5-hydroxy-L-tryptophan; acetate; acetaldehyde; N-acetyl-D-glucosamine; Adenosine; Adenosylcobalamin; 2-Oxoglutarate; L-alanine; L-alanyl-L-aspartate; L-alanyl-L-glutamine; L-alanyl-L-glutamate; L-alanylglycine; L-alanyl-L-histidine; L-alanyl-L-leucine; L-alanyl-L-threonine; Allantoin; Arbutin; L-argininium(1+); Arsenobetaine; L-asparagine; L-aspartate(1-); calcium(2+); Cob(I)alamin; Cob(II)alamin; Cadmium; L-cysteinylglycine; Citrate; Chloride; carbon dioxide; Co2+; cytosine; Cu2+; Cyanate; L-cysteine; Cytidine; 2-deoxyadenosine; Deoxycytidine; Deoxyguanosine; Deoxyinosine; dopaminium(1+); 2-deoxy-D-ribose; Deoxyuridine; ethanol; Fe2+; Fe3+; Formate; D-Fructose; L-Fucose 1-phosphate; Fumarate; D-Glucose 6-phosphate; D-Galactose; galactitol; D-Glucosamine; glycolaldehyde; D-glucose; L-glutamine; L-glutamate(1-); Glycine; Glycyl-L-asparagine; Glycyl-L-aspartate; glycine betaine; Glycerol; Glycerol 3-phosphate; Gly-Cys; Glycyl-L-glutamine; Glycyl-L-glutamate; Glycylleucine; Glycyl-L-methionine; Glycylphenylalanine; Glycylproline; Glycyl-L-tyrosine; Reduced glutathione; Guanine; proton; Water; Hydrogen sulfide; Hexadecanoate (n-C16:0); Hg2+; L-histidine; histamium; Hypoxanthine; L-isoleucine; indole-3-acetate; Indole; Inosine; potassium; (R)-lactate; (S)-lactate; L-leucine; L-lysinium(1+); (S)-malate(2-); Maltose; Maltohexaose; maltotriose; D-Mannose; D-Mannose 6-phosphate; Melibiose; D-Methionine; L-methionine; L-methionyl-L-alanine; L-methionine-R-sulfoxide; L-Methionine Sulfoxide; magnesium; Mn2+; D-Mannitol; Sodium; Nicotinate; Ammonium; NMN; O2; octadecanoate (n-C18:0); Ornithine; Lead; L-phenylalanine; hydrogenphosphate; (R)-Pantothenate; propionate; Diphosphate; Phenylpropanoate; L-proline; Putrescine; Pyridoxamine; Pyridoxal; Pyridoxine; D-ribose; Salicin; D-glucitol; L-serine; sulfate; Spermidine; serotonin(1+); Succinate; Sucrose; Thiamin; L-threonine; Thymidine; Trehalose; L-tryptophan; tryptaminium; thiosulfate(2-); tetradecanoate (n-C14:0); tyraminium; L-tyrosine.
Boundary reactions, extracellular space, both ways: uracil; Uridine; L-valine; Xanthine; Zinc.

Genes: g.239699.CDS.2718, g.239699.CDS.3419, g.239699.CDS.2381, g.239699.CDS.798, g.239699.CDS.166, g.239699.CDS.3688, g.239699.CDS.1876, g.239699.CDS.316, g.239699.CDS.528, g.239699.CDS.2623, g.239699.CDS.1288, g.239699.CDS.1076, g.239699.CDS.364, g.239699.CDS.3712, g.239699.CDS.2259, g.239699.CDS.560, g.239699.CDS.1186, g.239699.CDS.3013, g.239699.CDS.2303, g.239699.CDS.1763, g.239699.CDS.930, g.239699.CDS.3616, g.239699.CDS.2135, g.239699.CDS.3251, g.239699.CDS.144, g.239699.CDS.2345, g.239699.CDS.2182, g.239699.CDS.1663, g.239699.CDS.2248, g.239699.CDS.1816, g.239699.CDS.2744, g.239699.CDS.4050, g.239699.CDS.2722, g.239699.CDS.680, g.239699.CDS.2600, g.239699.CDS.3789, g.239699.CDS.3028, g.239699.CDS.7, g.239699.CDS.1418, g.239699.CDS.782, g.239699.CDS.3096, g.239699.CDS.3911, g.239699.CDS.2625, g.239699.CDS.360, g.239699.CDS.4019, g.239699.CDS.2995, g.239699.CDS.2870, g.239699.CDS.2786, g.239699.CDS.2161, g.239699.CDS.2790, g.239699.CDS.553, g.239699.CDS.1357, g.239699.CDS.2065, g.239699.CDS.1974, g.239699.CDS.1334, g.239699.CDS.609, g.239699.CDS.3036, g.239699.CDS.2745, g.239699.CDS.2955, g.239699.CDS.2736, g.239699.CDS.2466, g.239699.CDS.170, g.239699.CDS.2631, g.239699.CDS.2574, g.239699.CDS.3492, g.239699.CDS.4085, g.239699.CDS.159, g.239699.CDS.2162, g.239699.CDS.4005, g.239699.CDS.1442, g.239699.CDS.2979, g.239699.CDS.3029, g.239699.CDS.3843, g.239699.CDS.2183, g.239699.CDS.2240, g.239699.CDS.1110, g.239699.CDS.1764, g.239699.CDS.3945, g.239699.CDS.4009, g.239699.CDS.914, g.239699.CDS.1127, g.239699.CDS.2824, g.239699.CDS.676, g.239699.CDS.519, g.239699.CDS.3708, g.239699.CDS.3749, g.239699.CDS.2143, g.239699.CDS.1163, g.239699.CDS.2111, g.239699.CDS.828, g.239699.CDS.2836, g.239699.CDS.3740, g.239699.CDS.570, g.239699.CDS.2397, g.239699.CDS.2880, g.239699.CDS.1548, g.239699.CDS.3913, g.239699.CDS.4054, g.239699.CDS.1041, g.239699.CDS.1946, g.239699.CDS.3497, g.239699.CDS.2626, g.239699.CDS.850, g.239699.CDS.4076